AGORA2 Clostridium bifermentans ATCC 19299: Thiamine metabolism
Organism: Clostridium bifermentans ATCC 19299
8 reactions and 15 genes.

- 5-amino-1-(5-phospho-D-ribosyl)imidazole + H2O -> 4-Amino-5-hydroxymethyl-2-methylpyrimidine + glycolaldehyde + 0.5 O2 + phosphate in the cytosol. 4-amino-5-hydroxymethyl-2-methylpyrimidine synthetase, encoded by g.208271.CDS.3339.
- 4-Amino-5-hydroxymethyl-2-methylpyrimidine + ATP -> 4-Amino-2-methyl-5-phosphomethylpyrimidine + ADP + H+ in the cytosol. hydroxymethylpyrimidine kinase (ATP) (EC 2.7.1.49), encoded by g.208271.CDS.2257.
- 4-Amino-2-methyl-5-phosphomethylpyrimidine + ATP -> 2-Methyl-4-amino-5-hydroxymethylpyrimidine diphosphate + ADP in the cytosol. phosphomethylpyrimidine kinase (EC 2.7.4.7), encoded by g.208271.CDS.2257.
- 2-Methyl-4-amino-5-hydroxymethylpyrimidine diphosphate + 4-Methyl-5-(2-phosphoethyl)-thiazole + H+ -> Diphosphate + Thiamin monophosphate in the cytosol. thiamine-phosphate diphosphorylase (EC 2.5.1.3), encoded by g.208271.CDS.812 or g.208271.CDS.2135.
- ATP + L-cysteine + 1-deoxy-D-xylulose 5-phosphate + L-tyrosine -> 4-Hydroxy-benzyl alcohol + 4-Methyl-5-(2-phosphoethyl)-thiazole + L-alanine + AMP + CO2 + H2O + H+ + Diphosphate in the cytosol. thiazole phosphate synthesis, encoded by g.208271.CDS.661 and (g.208271.CDS.1444 or g.208271.CDS.150 or g.208271.CDS.940 or g.208271.CDS.687) and unknown gene and g.208271.CDS.911 and g.208271.CDS.148 and g.208271.CDS.575.
- ATP + Thiamin -> AMP + H+ + Thiamine diphosphate in the cytosol. Thiamin Pyrophosphokinase (Ec 2.7.6.2), encoded by g.208271.CDS.2256.
- H2O + Thiamin -> 4-Amino-5-hydroxymethyl-2-methylpyrimidine + 4-Methyl-5-(2-hydroxyethyl)-thiazole + H+ in the cytosol. thiaminase (EC 3.5.99.2), encoded by g.208271.CDS.241.
- 4-Methyl-5-(2-hydroxyethyl)-thiazole + ATP -> 4-Methyl-5-(2-phosphoethyl)-thiazole + ADP + H+ in the cytosol. hydroxyethylthiazole kinase (EC 2.7.1.50), encoded by g.208271.CDS.2088.

Genes: g.208271.CDS.3339, g.208271.CDS.2088, g.208271.CDS.2257, g.208271.CDS.661, g.208271.CDS.1444, g.208271.CDS.150, g.208271.CDS.940, g.208271.CDS.687, g.208271.CDS.911, g.208271.CDS.148, g.208271.CDS.575, g.208271.CDS.2256, g.208271.CDS.241, g.208271.CDS.812, g.208271.CDS.2135